712118.0 (lanl/friendlyNets): Sulfur metabolism
Organism: Actinomyces sp. oral taxon 172
3 reactions and 1 gene.
The model file names no subsystems; reactions are grouped by the subsystem or pathway that their identifiers have in BiGG, VMH, KEGG or MetaCyc, so a group may be only a fragment of its pathway.

1. adenosine 3',5'-bisphosphate,sulfite:oxidized-thioredoxin oxidoreductase (3'-phosphoadenosine-5'-phosphosulfate -forming), EC 1.8.4.8
   3-phosphoadenylylsulfate + trdrd -> Adenosine 3-5-bisphosphate + H+ + Sulfite + trdox  (cytosol)
   Genes: ERH30675.1

2. hydrogen-sulfide:NADP+ oxidoreductase, EC 1.8.1.2, 1.8.2.2
   3 H2O + 3 NADP + H2S -> 3 NADPH + 3 H+ + Sulfite  (cytosol)

3. rxn40040_c0
   5 H2O + 8 Cytochrome c3+ + H2S2O3 -> 2 Sulfate + 11 H+ + 8 Cytochrome c2+  (cytosol)